1,3-propanediol biosynthesis (engineered) in an organism or community that the file does not name
Subsystem of EL (cumbof/muODE), a genome-scale metabolic model of an organism or community that the file does not name. It holds 25 reactions and 1 gene.

1. D-glucose-6-phosphate aldose-ketose-isomerase, EC 5.3.1.9
   D-glucose-6-phosphate <=> D-fructose-6-phosphate  (cytosol)

2. ATP:D-fructose-6-phosphate 1-phosphotransferase, EC 2.7.1.11
   ATP + D-fructose-6-phosphate => H+ + ADP + D-fructose-1,6-bisphosphate  (cytosol)

3. D-fructose-1,6-bisphosphate D-glyceraldehyde-3-phosphate-lyase (glycerone-phosphate-forming), EC 4.1.2.13
   D-fructose-1,6-bisphosphate <=> Glycerone-phosphate + Glyceraldehyde3-phosphate  (cytosol)

4. sn-Glycerol-3-phosphate:NAD+ 2-oxidoreductase, EC 1.1.1.94
   H+ + NADH + Glycerone-phosphate => NAD + Glycerol-3-phosphate  (cytosol)
   Genes: CP001726_1_1337

5. Sedoheptulose 1,7-bisphosphate D-glyceraldehyde-3-phosphate-lyase, EC 4.1.2.13
   Sedoheptulose 1,7-bisphosphate <=> Glycerone-phosphate + D-Erythrose4-phosphate  (cytosol)

6. D-Fructose 1-phosphate D-glyceraldehyde-3-phosphate-lyase, EC 4.1.2.13
   D-fructose-1-phosphate <=> Glycerone-phosphate + D-Glyceraldehyde  (cytosol)

7. beta-D-fructose-1,6-bisphosphate D-glyceraldehyde-3-phosphate-lyase (glycerone-phosphate-forming), EC 4.1.2.13
   1,6-di-O-phosphonato-beta-D-fructofuranose <=> Glycerone-phosphate + Glyceraldehyde3-phosphate  (cytosol)

8. CTP:D-fructose-6-phosphate 1-phosphotransferase, EC 2.7.1.11
   CTP + D-fructose-6-phosphate => H+ + CDP + D-fructose-1,6-bisphosphate  (cytosol)

9. UTP:D-fructose-6-phosphate 1-phosphotransferase, EC 2.7.1.11
   UTP + D-fructose-6-phosphate => H+ + UDP + D-fructose-1,6-bisphosphate  (cytosol)

10. ITP:D-fructose-6-phosphate 1-phosphotransferase, EC 2.7.1.11
   ITP + D-fructose-6-phosphate => H+ + IDP + D-fructose-1,6-bisphosphate  (cytosol)

11. beta-D-Glucose 6-phosphate ketol-isomerase, EC 5.3.1.9
   beta-D-Glucose 6-phosphate <=> D-fructose-6-phosphate  (cytosol)

12. ATP:Sedoheptulose 7-phosphate 1-phosphotransferase, EC 2.7.1.11
   ATP + Sedoheptulose7-phosphate => H+ + ADP + Sedoheptulose 1,7-bisphosphate  (cytosol)

13. CTP:Sedoheptulose 7-phosphate 1-phosphotransferase, EC 2.7.1.11
   CTP + Sedoheptulose7-phosphate => H+ + CDP + Sedoheptulose 1,7-bisphosphate  (cytosol)

14. UTP:Sedoheptulose 7-phosphate 1-phosphotransferase, EC 2.7.1.11
   UTP + Sedoheptulose7-phosphate => H+ + UDP + Sedoheptulose 1,7-bisphosphate  (cytosol)

15. ITP:Sedoheptulose 7-phosphate 1-phosphotransferase, EC 2.7.1.11
   ITP + Sedoheptulose7-phosphate => H+ + IDP + Sedoheptulose 1,7-bisphosphate  (cytosol)

16. alpha-D-Glucose 6-phosphate ketol-isomerase, EC 5.3.1.9
   D-glucose-6-phosphate <=> beta-D-Glucose 6-phosphate  (cytosol)

17. ATP:D-tagatose-6-phosphate 1-phosphotransferase, EC 2.7.1.11
   ATP + D-Tagatose 6-phosphate => H+ + ADP + D-Tagatose 1,6-biphosphate  (cytosol)

18. CTP:D-Tagatose 6-phosphate 1-phosphotransferase, EC 2.7.1.11
   CTP + D-Tagatose 6-phosphate => H+ + CDP + D-Tagatose 1,6-biphosphate  (cytosol)

19. UTP:D-Tagatose 6-phosphate 1-phosphotransferase, EC 2.7.1.11
   UTP + D-Tagatose 6-phosphate => H+ + UDP + D-Tagatose 1,6-biphosphate  (cytosol)

20. ITP:D-Tagatose 6-phosphate 1-phosphotransferase, EC 2.7.1.11
   ITP + D-Tagatose 6-phosphate => H+ + IDP + D-Tagatose 1,6-biphosphate  (cytosol)

21. alpha-D-Glucose 6-phosphate ketol-isomerase, EC 5.3.1.9
   6-O-phosphonato-alpha-D-glucopyranose <=> 6-O-phosphonato-beta-D-fructofuranose  (cytosol)

22. CTP:D-fructose-6-phosphate 1-phosphotransferase, EC 2.7.1.11
   CTP + 6-O-phosphonato-beta-D-fructofuranose => H+ + CDP + 1,6-di-O-phosphonato-beta-D-fructofuranose  (cytosol)

23. UTP:D-fructose-6-phosphate 1-phosphotransferase, EC 2.7.1.11
   UTP + 6-O-phosphonato-beta-D-fructofuranose => H+ + UDP + 1,6-di-O-phosphonato-beta-D-fructofuranose  (cytosol)

24. ITP:D-fructose-6-phosphate 1-phosphotransferase, EC 2.7.1.11
   ITP + 6-O-phosphonato-beta-D-fructofuranose => H+ + IDP + 1,6-di-O-phosphonato-beta-D-fructofuranose  (cytosol)

25. ATP:D-fructose-6-phosphate 1-phosphotransferase, EC 2.7.1.11
   ATP + 6-O-phosphonato-beta-D-fructofuranose => H+ + ADP + 1,6-di-O-phosphonato-beta-D-fructofuranose  (cytosol)